One subsystem of KBase model GCF_000007485.1, a genome-scale metabolic model of Tropheryma whipplei str. Twist: 11 reactions and 4 genes.
The model file names no subsystems; reactions are grouped by the subsystem or pathway that their identifiers have in BiGG, VMH, KEGG or MetaCyc, so a group may be only a fragment of its pathway.

1. 4-Aminobutanoate:2-oxoglutarate aminotransferase, EC 2.6.1.19
   2-Oxoglutarate + GABA <=> L-Glutamate + 4-Oxobutanoate  (cytosol)
   Genes: TWT_RS03615

2. L-glutamine:D-fructose-6-phosphate isomerase (deaminating), EC 2.6.1.16
   L-Glutamine + D-fructose-6-phosphate <=> L-Glutamate + D-Glucosamine phosphate  (cytosol)
   Genes: TWT_RS03435

3. L-Glutamate:ammonia ligase (ADP-forming), EC 6.3.1.2
   ATP + NH3 + L-Glutamate => ADP + Phosphate + L-Glutamine + H+  (cytosol)
   Genes: TWT_RS01580

4. L-aspartate:L-glutamine amido-ligase (AMP-forming), EC 6.3.5.4
   H2O + ATP + L-Aspartate + L-Glutamine => PPi + AMP + L-Glutamate + 2 H+ + L-Asparagine  (cytosol)

5. L-Aspartate:2-oxoglutarate aminotransferase, EC 2.6.1.1
   2-Oxoglutarate + L-Aspartate <=> L-Glutamate + Oxaloacetate  (cytosol)
   Genes: TWT_RS04025

6. L-Aspartate ammonia-lyase, EC 3.5.1.38, 4.3.1.1
   L-Aspartate => NH3 + Fumarate  (cytosol)

7. L-Alanine:glyoxylate aminotransferase, EC 2.6.1.44
   Pyruvate + Glycine => L-Alanine + Glyoxalate  (cytosol)

8. Succinate-semialdehyde:NAD+ oxidoreductase, EC 1.2.1.16, 1.2.1.24
   NADH + Succinate + 2 H+ => H2O + NAD + 4-Oxobutanoate  (cytosol)

9. L-Alanine:NAD+ oxidoreductase (deaminating), EC 1.4.1.1
   NADH + NH3 + Pyruvate + H+ => H2O + NAD + L-Alanine  (cytosol)

10. L-Citrulline:L-aspartate ligase (AMP-forming), EC 6.3.4.5
   ATP + L-Aspartate + Citrulline => PPi + AMP + 2 H+ + L-Argininosuccinate  (cytosol)

11. 2-(Nomega-L-arginino)succinate arginine-lyase (fumarate-forming), EC 4.3.2.1
   L-Argininosuccinate => L-Arginine + Fumarate  (cytosol)

Genes: TWT_RS03435, TWT_RS03615, TWT_RS01580, TWT_RS04025

Subsystem: Alanine, aspartate and glutamate metabolism